modelPP_Insulin (edkerk/pcSecYeastSpecies): Reactions with no subsystem (part 112 of 115)
Organism: Komagataella phaffii GS115
18082 reactions and 849 genes.

17951. r_PAS_chr2-2_0073_peptide_translation
   826 H2O + 413 ATP + 413 GTP + 8 L-Tyrosyl-tRNA(Tyr) + 16 L-Alanyl-tRNA(Ala) + 8 L-Arginyl-tRNA(Arg) + 13 L-Asparaginyl-tRNA(Asn) + 5 L-Cysteinyl-tRNA(Cys) + 6 L-Glutaminyl-tRNA(Gln) + 17 Glycyl-tRNA(Gly) + L-Histidyl-tRNA(His) + 13 L-Isoleucyl-tRNA(Ile) + 18 L-Leucyl-tRNA(Leu) + 11 L-Lysine-tRNA (Lys) + 5 L-Methionyl-tRNA (Met) + 13 L-Phenylalanyl-tRNA(Phe) + 7 L-Prolyl-tRNA(Pro) + 16 L-Seryl-tRNA(Ser) + 11 L-Threonyl-tRNA(Thr) + L-Tryptophanyl-tRNA(Trp) + 13 L-Valyl-tRNA(Val) + 14 L-Aspartyl-tRNA(Asp) + 10 L-Glutamyl-tRNA(Glu) → 826 H+ + 826 Phosphate + 413 ADP + 413 GDP + 8 tRNA(Tyr) + 16 tRNA(Ala) + 8 tRNA(Arg) + 13 tRNA(Asn) + 5 tRNA(Cys) + 6 tRNA(Gln) + 17 tRNA(Gly) + tRNA(His) + 13 tRNA(Ile) + 18 tRNA(Leu) + 11 tRNA(Lys) + 5 tRNA(Met) + 13 tRNA(Phe) + 7 tRNA(Pro) + 16 tRNA(Ser) + 11 tRNA(Thr) + tRNA(Trp) + 13 tRNA(Val) + 14 tRNA(Asp) + 10 tRNA (Glu) + PAS_chr2-2_0073_peptide  (cytoplasm)

17952. r_PAS_chr2-2_0099_peptide_translation
   1454 H2O + 727 ATP + 727 GTP + 8 L-Tyrosyl-tRNA(Tyr) + 30 L-Alanyl-tRNA(Ala) + 25 L-Arginyl-tRNA(Arg) + 12 L-Asparaginyl-tRNA(Asn) + L-Cysteinyl-tRNA(Cys) + 18 L-Glutaminyl-tRNA(Gln) + 15 Glycyl-tRNA(Gly) + 6 L-Histidyl-tRNA(His) + 13 L-Isoleucyl-tRNA(Ile) + 26 L-Leucyl-tRNA(Leu) + 45 L-Lysine-tRNA (Lys) + 5 L-Methionyl-tRNA (Met) + 9 L-Phenylalanyl-tRNA(Phe) + 10 L-Prolyl-tRNA(Pro) + 31 L-Seryl-tRNA(Ser) + 13 L-Threonyl-tRNA(Thr) + L-Tryptophanyl-tRNA(Trp) + 11 L-Valyl-tRNA(Val) + 40 L-Aspartyl-tRNA(Asp) + 44 L-Glutamyl-tRNA(Glu) → 1454 H+ + 1454 Phosphate + 727 ADP + 727 GDP + 8 tRNA(Tyr) + 30 tRNA(Ala) + 25 tRNA(Arg) + 12 tRNA(Asn) + tRNA(Cys) + 18 tRNA(Gln) + 15 tRNA(Gly) + 6 tRNA(His) + 13 tRNA(Ile) + 26 tRNA(Leu) + 45 tRNA(Lys) + 5 tRNA(Met) + 9 tRNA(Phe) + 10 tRNA(Pro) + 31 tRNA(Ser) + 13 tRNA(Thr) + tRNA(Trp) + 11 tRNA(Val) + 40 tRNA(Asp) + 44 tRNA (Glu) + PAS_chr2-2_0099_peptide  (cytoplasm)

17953. r_PAS_chr2-2_0106_peptide_translation
   1078 H2O + 539 ATP + 539 GTP + 9 L-Tyrosyl-tRNA(Tyr) + 12 L-Alanyl-tRNA(Ala) + 12 L-Arginyl-tRNA(Arg) + 9 L-Asparaginyl-tRNA(Asn) + L-Cysteinyl-tRNA(Cys) + 6 L-Glutaminyl-tRNA(Gln) + 9 Glycyl-tRNA(Gly) + 6 L-Histidyl-tRNA(His) + 26 L-Isoleucyl-tRNA(Ile) + 24 L-Leucyl-tRNA(Leu) + 33 L-Lysine-tRNA (Lys) + 5 L-Methionyl-tRNA (Met) + 9 L-Phenylalanyl-tRNA(Phe) + 17 L-Prolyl-tRNA(Pro) + 26 L-Seryl-tRNA(Ser) + 15 L-Threonyl-tRNA(Thr) + 13 L-Valyl-tRNA(Val) + 18 L-Aspartyl-tRNA(Asp) + 19 L-Glutamyl-tRNA(Glu) → 1078 H+ + 1078 Phosphate + 539 ADP + 539 GDP + 9 tRNA(Tyr) + 12 tRNA(Ala) + 12 tRNA(Arg) + 9 tRNA(Asn) + tRNA(Cys) + 6 tRNA(Gln) + 9 tRNA(Gly) + 6 tRNA(His) + 26 tRNA(Ile) + 24 tRNA(Leu) + 33 tRNA(Lys) + 5 tRNA(Met) + 9 tRNA(Phe) + 17 tRNA(Pro) + 26 tRNA(Ser) + 15 tRNA(Thr) + 13 tRNA(Val) + 18 tRNA(Asp) + 19 tRNA (Glu) + PAS_chr2-2_0106_peptide  (cytoplasm)

17954. r_PAS_chr2-2_0109_peptide_translation
   686 H2O + 343 ATP + 343 GTP + 4 L-Tyrosyl-tRNA(Tyr) + 19 L-Alanyl-tRNA(Ala) + 15 L-Arginyl-tRNA(Arg) + 10 L-Asparaginyl-tRNA(Asn) + L-Cysteinyl-tRNA(Cys) + 9 L-Glutaminyl-tRNA(Gln) + 8 Glycyl-tRNA(Gly) + 4 L-Histidyl-tRNA(His) + 11 L-Isoleucyl-tRNA(Ile) + 12 L-Leucyl-tRNA(Leu) + 13 L-Lysine-tRNA (Lys) + 2 L-Methionyl-tRNA (Met) + 6 L-Phenylalanyl-tRNA(Phe) + 8 L-Prolyl-tRNA(Pro) + 15 L-Seryl-tRNA(Ser) + 7 L-Threonyl-tRNA(Thr) + 2 L-Tryptophanyl-tRNA(Trp) + 6 L-Valyl-tRNA(Val) + 8 L-Aspartyl-tRNA(Asp) + 11 L-Glutamyl-tRNA(Glu) → 686 H+ + 686 Phosphate + 343 ADP + 343 GDP + 4 tRNA(Tyr) + 19 tRNA(Ala) + 15 tRNA(Arg) + 10 tRNA(Asn) + tRNA(Cys) + 9 tRNA(Gln) + 8 tRNA(Gly) + 4 tRNA(His) + 11 tRNA(Ile) + 12 tRNA(Leu) + 13 tRNA(Lys) + 2 tRNA(Met) + 6 tRNA(Phe) + 8 tRNA(Pro) + 15 tRNA(Ser) + 7 tRNA(Thr) + 2 tRNA(Trp) + 6 tRNA(Val) + 8 tRNA(Asp) + 11 tRNA (Glu) + PAS_chr2-2_0109_peptide  (cytoplasm)

17955. r_PAS_chr2-2_0129_peptide_translation
   1050 H2O + 525 ATP + 525 GTP + 5 L-Tyrosyl-tRNA(Tyr) + 16 L-Alanyl-tRNA(Ala) + 15 L-Arginyl-tRNA(Arg) + 9 L-Asparaginyl-tRNA(Asn) + L-Cysteinyl-tRNA(Cys) + 10 L-Glutaminyl-tRNA(Gln) + 18 Glycyl-tRNA(Gly) + 7 L-Histidyl-tRNA(His) + 16 L-Isoleucyl-tRNA(Ile) + 17 L-Leucyl-tRNA(Leu) + 42 L-Lysine-tRNA (Lys) + 8 L-Methionyl-tRNA (Met) + 6 L-Phenylalanyl-tRNA(Phe) + 13 L-Prolyl-tRNA(Pro) + 13 L-Seryl-tRNA(Ser) + 16 L-Threonyl-tRNA(Thr) + 3 L-Tryptophanyl-tRNA(Trp) + 19 L-Valyl-tRNA(Val) + 9 L-Aspartyl-tRNA(Asp) + 19 L-Glutamyl-tRNA(Glu) → 1050 H+ + 1050 Phosphate + 525 ADP + 525 GDP + 5 tRNA(Tyr) + 16 tRNA(Ala) + 15 tRNA(Arg) + 9 tRNA(Asn) + tRNA(Cys) + 10 tRNA(Gln) + 18 tRNA(Gly) + 7 tRNA(His) + 16 tRNA(Ile) + 17 tRNA(Leu) + 42 tRNA(Lys) + 8 tRNA(Met) + 6 tRNA(Phe) + 13 tRNA(Pro) + 13 tRNA(Ser) + 16 tRNA(Thr) + 3 tRNA(Trp) + 19 tRNA(Val) + 9 tRNA(Asp) + 19 tRNA (Glu) + PAS_chr2-2_0129_peptide  (cytoplasm)

17956. r_PAS_chr2-2_0130_peptide_translation
   1438 H2O + 719 ATP + 719 GTP + 7 L-Tyrosyl-tRNA(Tyr) + 19 L-Alanyl-tRNA(Ala) + 24 L-Arginyl-tRNA(Arg) + 16 L-Asparaginyl-tRNA(Asn) + 13 L-Glutaminyl-tRNA(Gln) + 17 Glycyl-tRNA(Gly) + 3 L-Histidyl-tRNA(His) + 16 L-Isoleucyl-tRNA(Ile) + 25 L-Leucyl-tRNA(Leu) + 43 L-Lysine-tRNA (Lys) + 14 L-Methionyl-tRNA (Met) + 6 L-Phenylalanyl-tRNA(Phe) + 10 L-Prolyl-tRNA(Pro) + 37 L-Seryl-tRNA(Ser) + 17 L-Threonyl-tRNA(Thr) + 2 L-Tryptophanyl-tRNA(Trp) + 15 L-Valyl-tRNA(Val) + 18 L-Aspartyl-tRNA(Asp) + 57 L-Glutamyl-tRNA(Glu) → 1438 H+ + 1438 Phosphate + 719 ADP + 719 GDP + 7 tRNA(Tyr) + 19 tRNA(Ala) + 24 tRNA(Arg) + 16 tRNA(Asn) + 13 tRNA(Gln) + 17 tRNA(Gly) + 3 tRNA(His) + 16 tRNA(Ile) + 25 tRNA(Leu) + 43 tRNA(Lys) + 14 tRNA(Met) + 6 tRNA(Phe) + 10 tRNA(Pro) + 37 tRNA(Ser) + 17 tRNA(Thr) + 2 tRNA(Trp) + 15 tRNA(Val) + 18 tRNA(Asp) + 57 tRNA (Glu) + PAS_chr2-2_0130_peptide  (cytoplasm)

17957. r_PAS_chr2-2_0196_peptide_translation
   2794 H2O + 1397 ATP + 1397 GTP + 32 L-Tyrosyl-tRNA(Tyr) + 20 L-Alanyl-tRNA(Ala) + 37 L-Arginyl-tRNA(Arg) + 55 L-Asparaginyl-tRNA(Asn) + 5 L-Cysteinyl-tRNA(Cys) + 24 L-Glutaminyl-tRNA(Gln) + 17 Glycyl-tRNA(Gly) + 16 L-Histidyl-tRNA(His) + 37 L-Isoleucyl-tRNA(Ile) + 74 L-Leucyl-tRNA(Leu) + 65 L-Lysine-tRNA (Lys) + 19 L-Methionyl-tRNA (Met) + 41 L-Phenylalanyl-tRNA(Phe) + 22 L-Prolyl-tRNA(Pro) + 53 L-Seryl-tRNA(Ser) + 31 L-Threonyl-tRNA(Thr) + 2 L-Tryptophanyl-tRNA(Trp) + 29 L-Valyl-tRNA(Val) + 53 L-Aspartyl-tRNA(Asp) + 66 L-Glutamyl-tRNA(Glu) → 2794 H+ + 2794 Phosphate + 1397 ADP + 1397 GDP + 32 tRNA(Tyr) + 20 tRNA(Ala) + 37 tRNA(Arg) + 55 tRNA(Asn) + 5 tRNA(Cys) + 24 tRNA(Gln) + 17 tRNA(Gly) + 16 tRNA(His) + 37 tRNA(Ile) + 74 tRNA(Leu) + 65 tRNA(Lys) + 19 tRNA(Met) + 41 tRNA(Phe) + 22 tRNA(Pro) + 53 tRNA(Ser) + 31 tRNA(Thr) + 2 tRNA(Trp) + 29 tRNA(Val) + 53 tRNA(Asp) + 66 tRNA (Glu) + PAS_chr2-2_0196_peptide  (cytoplasm)

17958. r_PAS_chr2-2_0229_peptide_translation
   638 H2O + 319 ATP + 319 GTP + 3 L-Tyrosyl-tRNA(Tyr) + 6 L-Alanyl-tRNA(Ala) + 2 L-Arginyl-tRNA(Arg) + 6 L-Asparaginyl-tRNA(Asn) + 3 L-Glutaminyl-tRNA(Gln) + 9 Glycyl-tRNA(Gly) + 2 L-Histidyl-tRNA(His) + 6 L-Isoleucyl-tRNA(Ile) + 14 L-Leucyl-tRNA(Leu) + 19 L-Lysine-tRNA (Lys) + 3 L-Methionyl-tRNA (Met) + 8 L-Phenylalanyl-tRNA(Phe) + 6 L-Prolyl-tRNA(Pro) + 17 L-Seryl-tRNA(Ser) + 10 L-Threonyl-tRNA(Thr) + 20 L-Valyl-tRNA(Val) + 9 L-Aspartyl-tRNA(Asp) + 16 L-Glutamyl-tRNA(Glu) → 638 H+ + 638 Phosphate + 319 ADP + 319 GDP + 3 tRNA(Tyr) + 6 tRNA(Ala) + 2 tRNA(Arg) + 6 tRNA(Asn) + 3 tRNA(Gln) + 9 tRNA(Gly) + 2 tRNA(His) + 6 tRNA(Ile) + 14 tRNA(Leu) + 19 tRNA(Lys) + 3 tRNA(Met) + 8 tRNA(Phe) + 6 tRNA(Pro) + 17 tRNA(Ser) + 10 tRNA(Thr) + 20 tRNA(Val) + 9 tRNA(Asp) + 16 tRNA (Glu) + PAS_chr2-2_0229_peptide  (cytoplasm)

17959. r_PAS_chr2-2_0242_peptide_translation
   738 H2O + 369 ATP + 369 GTP + 6 L-Tyrosyl-tRNA(Tyr) + 5 L-Alanyl-tRNA(Ala) + 13 L-Arginyl-tRNA(Arg) + 6 L-Asparaginyl-tRNA(Asn) + 2 L-Cysteinyl-tRNA(Cys) + 11 L-Glutaminyl-tRNA(Gln) + 6 Glycyl-tRNA(Gly) + 7 L-Histidyl-tRNA(His) + 9 L-Isoleucyl-tRNA(Ile) + 20 L-Leucyl-tRNA(Leu) + 23 L-Lysine-tRNA (Lys) + 8 L-Methionyl-tRNA (Met) + 8 L-Phenylalanyl-tRNA(Phe) + 4 L-Prolyl-tRNA(Pro) + 11 L-Seryl-tRNA(Ser) + 5 L-Threonyl-tRNA(Thr) + 2 L-Tryptophanyl-tRNA(Trp) + 15 L-Valyl-tRNA(Val) + 15 L-Aspartyl-tRNA(Asp) + 8 L-Glutamyl-tRNA(Glu) → 738 H+ + 738 Phosphate + 369 ADP + 369 GDP + 6 tRNA(Tyr) + 5 tRNA(Ala) + 13 tRNA(Arg) + 6 tRNA(Asn) + 2 tRNA(Cys) + 11 tRNA(Gln) + 6 tRNA(Gly) + 7 tRNA(His) + 9 tRNA(Ile) + 20 tRNA(Leu) + 23 tRNA(Lys) + 8 tRNA(Met) + 8 tRNA(Phe) + 4 tRNA(Pro) + 11 tRNA(Ser) + 5 tRNA(Thr) + 2 tRNA(Trp) + 15 tRNA(Val) + 15 tRNA(Asp) + 8 tRNA (Glu) + PAS_chr2-2_0242_peptide  (cytoplasm)

17960. r_PAS_chr2-2_0247_peptide_translation
   890 H2O + 445 ATP + 445 GTP + 14 L-Tyrosyl-tRNA(Tyr) + 3 L-Alanyl-tRNA(Ala) + 12 L-Arginyl-tRNA(Arg) + 5 L-Asparaginyl-tRNA(Asn) + 6 L-Cysteinyl-tRNA(Cys) + 8 L-Glutaminyl-tRNA(Gln) + 12 Glycyl-tRNA(Gly) + 5 L-Histidyl-tRNA(His) + 17 L-Isoleucyl-tRNA(Ile) + 20 L-Leucyl-tRNA(Leu) + 13 L-Lysine-tRNA (Lys) + 7 L-Methionyl-tRNA (Met) + 13 L-Phenylalanyl-tRNA(Phe) + 13 L-Prolyl-tRNA(Pro) + 17 L-Seryl-tRNA(Ser) + 14 L-Threonyl-tRNA(Thr) + 3 L-Tryptophanyl-tRNA(Trp) + 6 L-Valyl-tRNA(Val) + 21 L-Aspartyl-tRNA(Asp) + 13 L-Glutamyl-tRNA(Glu) → 890 H+ + 890 Phosphate + 445 ADP + 445 GDP + 14 tRNA(Tyr) + 3 tRNA(Ala) + 12 tRNA(Arg) + 5 tRNA(Asn) + 6 tRNA(Cys) + 8 tRNA(Gln) + 12 tRNA(Gly) + 5 tRNA(His) + 17 tRNA(Ile) + 20 tRNA(Leu) + 13 tRNA(Lys) + 7 tRNA(Met) + 13 tRNA(Phe) + 13 tRNA(Pro) + 17 tRNA(Ser) + 14 tRNA(Thr) + 3 tRNA(Trp) + 6 tRNA(Val) + 21 tRNA(Asp) + 13 tRNA (Glu) + PAS_chr2-2_0247_peptide  (cytoplasm)

17961. r_PAS_chr2-2_0257_peptide_translation
   478 H2O + 239 ATP + 239 GTP + 2 L-Tyrosyl-tRNA(Tyr) + 6 L-Alanyl-tRNA(Ala) + 8 L-Arginyl-tRNA(Arg) + 5 L-Asparaginyl-tRNA(Asn) + 10 L-Glutaminyl-tRNA(Gln) + 4 Glycyl-tRNA(Gly) + 2 L-Histidyl-tRNA(His) + 12 L-Isoleucyl-tRNA(Ile) + 6 L-Leucyl-tRNA(Leu) + 13 L-Lysine-tRNA (Lys) + 5 L-Methionyl-tRNA (Met) + L-Phenylalanyl-tRNA(Phe) + 5 L-Prolyl-tRNA(Pro) + 7 L-Seryl-tRNA(Ser) + 11 L-Threonyl-tRNA(Thr) + L-Tryptophanyl-tRNA(Trp) + 9 L-Valyl-tRNA(Val) + 7 L-Aspartyl-tRNA(Asp) + 5 L-Glutamyl-tRNA(Glu) → 478 H+ + 478 Phosphate + 239 ADP + 239 GDP + 2 tRNA(Tyr) + 6 tRNA(Ala) + 8 tRNA(Arg) + 5 tRNA(Asn) + 10 tRNA(Gln) + 4 tRNA(Gly) + 2 tRNA(His) + 12 tRNA(Ile) + 6 tRNA(Leu) + 13 tRNA(Lys) + 5 tRNA(Met) + tRNA(Phe) + 5 tRNA(Pro) + 7 tRNA(Ser) + 11 tRNA(Thr) + tRNA(Trp) + 9 tRNA(Val) + 7 tRNA(Asp) + 5 tRNA (Glu) + PAS_chr2-2_0257_peptide  (cytoplasm)

17962. r_PAS_chr2-2_0326_peptide_translation
   438 H2O + 219 ATP + 219 GTP + 4 L-Tyrosyl-tRNA(Tyr) + 13 L-Alanyl-tRNA(Ala) + 6 L-Arginyl-tRNA(Arg) + L-Asparaginyl-tRNA(Asn) + 7 L-Glutaminyl-tRNA(Gln) + 5 Glycyl-tRNA(Gly) + 2 L-Histidyl-tRNA(His) + 6 L-Isoleucyl-tRNA(Ile) + 7 L-Leucyl-tRNA(Leu) + 17 L-Lysine-tRNA (Lys) + 5 L-Methionyl-tRNA (Met) + 4 L-Prolyl-tRNA(Pro) + 9 L-Seryl-tRNA(Ser) + 3 L-Threonyl-tRNA(Thr) + L-Tryptophanyl-tRNA(Trp) + 10 L-Valyl-tRNA(Val) + 5 L-Aspartyl-tRNA(Asp) + 4 L-Glutamyl-tRNA(Glu) → 438 H+ + 438 Phosphate + 219 ADP + 219 GDP + 4 tRNA(Tyr) + 13 tRNA(Ala) + 6 tRNA(Arg) + tRNA(Asn) + 7 tRNA(Gln) + 5 tRNA(Gly) + 2 tRNA(His) + 6 tRNA(Ile) + 7 tRNA(Leu) + 17 tRNA(Lys) + 5 tRNA(Met) + 4 tRNA(Pro) + 9 tRNA(Ser) + 3 tRNA(Thr) + tRNA(Trp) + 10 tRNA(Val) + 5 tRNA(Asp) + 4 tRNA (Glu) + PAS_chr2-2_0326_peptide  (cytoplasm)

17963. r_PAS_chr2-2_0341_peptide_translation
   1250 H2O + 625 ATP + 625 GTP + 8 L-Tyrosyl-tRNA(Tyr) + 15 L-Alanyl-tRNA(Ala) + 15 L-Arginyl-tRNA(Arg) + 16 L-Asparaginyl-tRNA(Asn) + L-Cysteinyl-tRNA(Cys) + 18 L-Glutaminyl-tRNA(Gln) + 25 Glycyl-tRNA(Gly) + 9 L-Histidyl-tRNA(His) + 18 L-Isoleucyl-tRNA(Ile) + 34 L-Leucyl-tRNA(Leu) + 17 L-Lysine-tRNA (Lys) + 14 L-Methionyl-tRNA (Met) + 6 L-Phenylalanyl-tRNA(Phe) + 9 L-Prolyl-tRNA(Pro) + 24 L-Seryl-tRNA(Ser) + 15 L-Threonyl-tRNA(Thr) + 3 L-Tryptophanyl-tRNA(Trp) + 27 L-Valyl-tRNA(Val) + 18 L-Aspartyl-tRNA(Asp) + 20 L-Glutamyl-tRNA(Glu) → 1250 H+ + 1250 Phosphate + 625 ADP + 625 GDP + 8 tRNA(Tyr) + 15 tRNA(Ala) + 15 tRNA(Arg) + 16 tRNA(Asn) + tRNA(Cys) + 18 tRNA(Gln) + 25 tRNA(Gly) + 9 tRNA(His) + 18 tRNA(Ile) + 34 tRNA(Leu) + 17 tRNA(Lys) + 14 tRNA(Met) + 6 tRNA(Phe) + 9 tRNA(Pro) + 24 tRNA(Ser) + 15 tRNA(Thr) + 3 tRNA(Trp) + 27 tRNA(Val) + 18 tRNA(Asp) + 20 tRNA (Glu) + PAS_chr2-2_0341_peptide  (cytoplasm)

17964. r_PAS_chr2-2_0379_peptide_translation
   2438 H2O + 1219 ATP + 1219 GTP + 15 L-Tyrosyl-tRNA(Tyr) + 53 L-Alanyl-tRNA(Ala) + 35 L-Arginyl-tRNA(Arg) + 31 L-Asparaginyl-tRNA(Asn) + 5 L-Cysteinyl-tRNA(Cys) + 20 L-Glutaminyl-tRNA(Gln) + 28 Glycyl-tRNA(Gly) + 9 L-Histidyl-tRNA(His) + 33 L-Isoleucyl-tRNA(Ile) + 48 L-Leucyl-tRNA(Leu) + 53 L-Lysine-tRNA (Lys) + 10 L-Methionyl-tRNA (Met) + 26 L-Phenylalanyl-tRNA(Phe) + 30 L-Prolyl-tRNA(Pro) + 42 L-Seryl-tRNA(Ser) + 29 L-Threonyl-tRNA(Thr) + L-Tryptophanyl-tRNA(Trp) + 37 L-Valyl-tRNA(Val) + 46 L-Aspartyl-tRNA(Asp) + 58 L-Glutamyl-tRNA(Glu) → 2438 H+ + 2438 Phosphate + 1219 ADP + 1219 GDP + 15 tRNA(Tyr) + 53 tRNA(Ala) + 35 tRNA(Arg) + 31 tRNA(Asn) + 5 tRNA(Cys) + 20 tRNA(Gln) + 28 tRNA(Gly) + 9 tRNA(His) + 33 tRNA(Ile) + 48 tRNA(Leu) + 53 tRNA(Lys) + 10 tRNA(Met) + 26 tRNA(Phe) + 30 tRNA(Pro) + 42 tRNA(Ser) + 29 tRNA(Thr) + tRNA(Trp) + 37 tRNA(Val) + 46 tRNA(Asp) + 58 tRNA (Glu) + PAS_chr2-2_0379_peptide  (cytoplasm)

17965. r_PAS_chr2-2_0412_peptide_translation
   802 H2O + 401 ATP + 401 GTP + 4 L-Tyrosyl-tRNA(Tyr) + 16 L-Alanyl-tRNA(Ala) + 22 L-Arginyl-tRNA(Arg) + 10 L-Asparaginyl-tRNA(Asn) + 4 L-Cysteinyl-tRNA(Cys) + 10 L-Glutaminyl-tRNA(Gln) + 5 Glycyl-tRNA(Gly) + 3 L-Histidyl-tRNA(His) + 7 L-Isoleucyl-tRNA(Ile) + 15 L-Leucyl-tRNA(Leu) + 26 L-Lysine-tRNA (Lys) + 7 L-Methionyl-tRNA (Met) + 9 L-Phenylalanyl-tRNA(Phe) + 4 L-Prolyl-tRNA(Pro) + 11 L-Seryl-tRNA(Ser) + 9 L-Threonyl-tRNA(Thr) + L-Tryptophanyl-tRNA(Trp) + 10 L-Valyl-tRNA(Val) + 7 L-Aspartyl-tRNA(Asp) + 20 L-Glutamyl-tRNA(Glu) → 802 H+ + 802 Phosphate + 401 ADP + 401 GDP + 4 tRNA(Tyr) + 16 tRNA(Ala) + 22 tRNA(Arg) + 10 tRNA(Asn) + 4 tRNA(Cys) + 10 tRNA(Gln) + 5 tRNA(Gly) + 3 tRNA(His) + 7 tRNA(Ile) + 15 tRNA(Leu) + 26 tRNA(Lys) + 7 tRNA(Met) + 9 tRNA(Phe) + 4 tRNA(Pro) + 11 tRNA(Ser) + 9 tRNA(Thr) + tRNA(Trp) + 10 tRNA(Val) + 7 tRNA(Asp) + 20 tRNA (Glu) + PAS_chr2-2_0412_peptide  (cytoplasm)

17966. r_PAS_chr2-2_0476_peptide_translation
   1650 H2O + 825 ATP + 825 GTP + 10 L-Tyrosyl-tRNA(Tyr) + 18 L-Alanyl-tRNA(Ala) + 7 L-Arginyl-tRNA(Arg) + 11 L-Asparaginyl-tRNA(Asn) + L-Cysteinyl-tRNA(Cys) + 7 L-Glutaminyl-tRNA(Gln) + 29 Glycyl-tRNA(Gly) + 2 L-Histidyl-tRNA(His) + 25 L-Isoleucyl-tRNA(Ile) + 27 L-Leucyl-tRNA(Leu) + 52 L-Lysine-tRNA (Lys) + 4 L-Methionyl-tRNA (Met) + 11 L-Phenylalanyl-tRNA(Phe) + 25 L-Prolyl-tRNA(Pro) + 29 L-Seryl-tRNA(Ser) + 20 L-Threonyl-tRNA(Thr) + L-Tryptophanyl-tRNA(Trp) + 25 L-Valyl-tRNA(Val) + 48 L-Aspartyl-tRNA(Asp) + 60 L-Glutamyl-tRNA(Glu) → 1650 H+ + 1650 Phosphate + 825 ADP + 825 GDP + 10 tRNA(Tyr) + 18 tRNA(Ala) + 7 tRNA(Arg) + 11 tRNA(Asn) + tRNA(Cys) + 7 tRNA(Gln) + 29 tRNA(Gly) + 2 tRNA(His) + 25 tRNA(Ile) + 27 tRNA(Leu) + 52 tRNA(Lys) + 4 tRNA(Met) + 11 tRNA(Phe) + 25 tRNA(Pro) + 29 tRNA(Ser) + 20 tRNA(Thr) + tRNA(Trp) + 25 tRNA(Val) + 48 tRNA(Asp) + 60 tRNA (Glu) + PAS_chr2-2_0476_peptide  (cytoplasm)

17967. r_PAS_chr3_0038_peptide_translation
   1206 H2O + 603 ATP + 603 GTP + 5 L-Tyrosyl-tRNA(Tyr) + 12 L-Alanyl-tRNA(Ala) + 20 L-Arginyl-tRNA(Arg) + 14 L-Asparaginyl-tRNA(Asn) + L-Cysteinyl-tRNA(Cys) + 19 L-Glutaminyl-tRNA(Gln) + 11 Glycyl-tRNA(Gly) + 5 L-Histidyl-tRNA(His) + 20 L-Isoleucyl-tRNA(Ile) + 31 L-Leucyl-tRNA(Leu) + 28 L-Lysine-tRNA (Lys) + 6 L-Methionyl-tRNA (Met) + 10 L-Phenylalanyl-tRNA(Phe) + 14 L-Prolyl-tRNA(Pro) + 20 L-Seryl-tRNA(Ser) + 10 L-Threonyl-tRNA(Thr) + L-Tryptophanyl-tRNA(Trp) + 26 L-Valyl-tRNA(Val) + 12 L-Aspartyl-tRNA(Asp) + 36 L-Glutamyl-tRNA(Glu) → 1206 H+ + 1206 Phosphate + 603 ADP + 603 GDP + 5 tRNA(Tyr) + 12 tRNA(Ala) + 20 tRNA(Arg) + 14 tRNA(Asn) + tRNA(Cys) + 19 tRNA(Gln) + 11 tRNA(Gly) + 5 tRNA(His) + 20 tRNA(Ile) + 31 tRNA(Leu) + 28 tRNA(Lys) + 6 tRNA(Met) + 10 tRNA(Phe) + 14 tRNA(Pro) + 20 tRNA(Ser) + 10 tRNA(Thr) + tRNA(Trp) + 26 tRNA(Val) + 12 tRNA(Asp) + 36 tRNA (Glu) + PAS_chr3_0038_peptide  (cytoplasm)

17968. r_PAS_chr3_0054_peptide_translation
   730 H2O + 365 ATP + 365 GTP + 11 L-Tyrosyl-tRNA(Tyr) + 9 L-Alanyl-tRNA(Ala) + 18 L-Arginyl-tRNA(Arg) + 4 L-Asparaginyl-tRNA(Asn) + 7 L-Glutaminyl-tRNA(Gln) + 6 Glycyl-tRNA(Gly) + 5 L-Histidyl-tRNA(His) + 10 L-Isoleucyl-tRNA(Ile) + 12 L-Leucyl-tRNA(Leu) + 16 L-Lysine-tRNA (Lys) + 5 L-Methionyl-tRNA (Met) + 8 L-Phenylalanyl-tRNA(Phe) + 10 L-Prolyl-tRNA(Pro) + 11 L-Seryl-tRNA(Ser) + 13 L-Threonyl-tRNA(Thr) + 2 L-Tryptophanyl-tRNA(Trp) + 15 L-Valyl-tRNA(Val) + 7 L-Aspartyl-tRNA(Asp) + 13 L-Glutamyl-tRNA(Glu) → 730 H+ + 730 Phosphate + 365 ADP + 365 GDP + 11 tRNA(Tyr) + 9 tRNA(Ala) + 18 tRNA(Arg) + 4 tRNA(Asn) + 7 tRNA(Gln) + 6 tRNA(Gly) + 5 tRNA(His) + 10 tRNA(Ile) + 12 tRNA(Leu) + 16 tRNA(Lys) + 5 tRNA(Met) + 8 tRNA(Phe) + 10 tRNA(Pro) + 11 tRNA(Ser) + 13 tRNA(Thr) + 2 tRNA(Trp) + 15 tRNA(Val) + 7 tRNA(Asp) + 13 tRNA (Glu) + PAS_chr3_0054_peptide  (cytoplasm)

17969. r_PAS_chr3_0065_peptide_translation
   6782 H2O + 3391 ATP + 3391 GTP + 35 L-Tyrosyl-tRNA(Tyr) + 83 L-Alanyl-tRNA(Ala) + 71 L-Arginyl-tRNA(Arg) + 67 L-Asparaginyl-tRNA(Asn) + 9 L-Cysteinyl-tRNA(Cys) + 63 L-Glutaminyl-tRNA(Gln) + 93 Glycyl-tRNA(Gly) + 25 L-Histidyl-tRNA(His) + 112 L-Isoleucyl-tRNA(Ile) + 152 L-Leucyl-tRNA(Leu) + 152 L-Lysine-tRNA (Lys) + 27 L-Methionyl-tRNA (Met) + 83 L-Phenylalanyl-tRNA(Phe) + 56 L-Prolyl-tRNA(Pro) + 149 L-Seryl-tRNA(Ser) + 112 L-Threonyl-tRNA(Thr) + 14 L-Tryptophanyl-tRNA(Trp) + 140 L-Valyl-tRNA(Val) + 123 L-Aspartyl-tRNA(Asp) + 129 L-Glutamyl-tRNA(Glu) → 6782 H+ + 6782 Phosphate + 3391 ADP + 3391 GDP + 35 tRNA(Tyr) + 83 tRNA(Ala) + 71 tRNA(Arg) + 67 tRNA(Asn) + 9 tRNA(Cys) + 63 tRNA(Gln) + 93 tRNA(Gly) + 25 tRNA(His) + 112 tRNA(Ile) + 152 tRNA(Leu) + 152 tRNA(Lys) + 27 tRNA(Met) + 83 tRNA(Phe) + 56 tRNA(Pro) + 149 tRNA(Ser) + 112 tRNA(Thr) + 14 tRNA(Trp) + 140 tRNA(Val) + 123 tRNA(Asp) + 129 tRNA (Glu) + PAS_chr3_0065_peptide  (cytoplasm)

17970. r_PAS_chr3_0091_peptide_translation
   822 H2O + 411 ATP + 411 GTP + 5 L-Tyrosyl-tRNA(Tyr) + 28 L-Alanyl-tRNA(Ala) + 29 L-Arginyl-tRNA(Arg) + 9 L-Asparaginyl-tRNA(Asn) + 9 L-Glutaminyl-tRNA(Gln) + 10 Glycyl-tRNA(Gly) + 7 L-Histidyl-tRNA(His) + 10 L-Isoleucyl-tRNA(Ile) + 15 L-Leucyl-tRNA(Leu) + 24 L-Lysine-tRNA (Lys) + 4 L-Methionyl-tRNA (Met) + 3 L-Phenylalanyl-tRNA(Phe) + 4 L-Prolyl-tRNA(Pro) + 10 L-Seryl-tRNA(Ser) + 9 L-Threonyl-tRNA(Thr) + 2 L-Tryptophanyl-tRNA(Trp) + 7 L-Valyl-tRNA(Val) + 5 L-Aspartyl-tRNA(Asp) + 15 L-Glutamyl-tRNA(Glu) → 822 H+ + 822 Phosphate + 411 ADP + 411 GDP + 5 tRNA(Tyr) + 28 tRNA(Ala) + 29 tRNA(Arg) + 9 tRNA(Asn) + 9 tRNA(Gln) + 10 tRNA(Gly) + 7 tRNA(His) + 10 tRNA(Ile) + 15 tRNA(Leu) + 24 tRNA(Lys) + 4 tRNA(Met) + 3 tRNA(Phe) + 4 tRNA(Pro) + 10 tRNA(Ser) + 9 tRNA(Thr) + 2 tRNA(Trp) + 7 tRNA(Val) + 5 tRNA(Asp) + 15 tRNA (Glu) + PAS_chr3_0091_peptide  (cytoplasm)

17971. r_PAS_chr3_0094_peptide_translation
   4002 H2O + 2001 ATP + 2001 GTP + 25 L-Tyrosyl-tRNA(Tyr) + 48 L-Alanyl-tRNA(Ala) + 32 L-Arginyl-tRNA(Arg) + 52 L-Asparaginyl-tRNA(Asn) + 3 L-Cysteinyl-tRNA(Cys) + 38 L-Glutaminyl-tRNA(Gln) + 36 Glycyl-tRNA(Gly) + 23 L-Histidyl-tRNA(His) + 53 L-Isoleucyl-tRNA(Ile) + 104 L-Leucyl-tRNA(Leu) + 108 L-Lysine-tRNA (Lys) + 20 L-Methionyl-tRNA (Met) + 34 L-Phenylalanyl-tRNA(Phe) + 40 L-Prolyl-tRNA(Pro) + 108 L-Seryl-tRNA(Ser) + 57 L-Threonyl-tRNA(Thr) + 5 L-Tryptophanyl-tRNA(Trp) + 57 L-Valyl-tRNA(Val) + 85 L-Aspartyl-tRNA(Asp) + 72 L-Glutamyl-tRNA(Glu) → 4002 H+ + 4002 Phosphate + 2001 ADP + 2001 GDP + 25 tRNA(Tyr) + 48 tRNA(Ala) + 32 tRNA(Arg) + 52 tRNA(Asn) + 3 tRNA(Cys) + 38 tRNA(Gln) + 36 tRNA(Gly) + 23 tRNA(His) + 53 tRNA(Ile) + 104 tRNA(Leu) + 108 tRNA(Lys) + 20 tRNA(Met) + 34 tRNA(Phe) + 40 tRNA(Pro) + 108 tRNA(Ser) + 57 tRNA(Thr) + 5 tRNA(Trp) + 57 tRNA(Val) + 85 tRNA(Asp) + 72 tRNA (Glu) + PAS_chr3_0094_peptide  (cytoplasm)

17972. r_PAS_chr3_0110_peptide_translation
   2622 H2O + 1311 ATP + 1311 GTP + 19 L-Tyrosyl-tRNA(Tyr) + 35 L-Alanyl-tRNA(Ala) + 39 L-Arginyl-tRNA(Arg) + 30 L-Asparaginyl-tRNA(Asn) + 3 L-Cysteinyl-tRNA(Cys) + 23 L-Glutaminyl-tRNA(Gln) + 19 Glycyl-tRNA(Gly) + 7 L-Histidyl-tRNA(His) + 31 L-Isoleucyl-tRNA(Ile) + 33 L-Leucyl-tRNA(Leu) + 89 L-Lysine-tRNA (Lys) + 14 L-Methionyl-tRNA (Met) + 24 L-Phenylalanyl-tRNA(Phe) + 18 L-Prolyl-tRNA(Pro) + 64 L-Seryl-tRNA(Ser) + 27 L-Threonyl-tRNA(Thr) + 2 L-Tryptophanyl-tRNA(Trp) + 26 L-Valyl-tRNA(Val) + 73 L-Aspartyl-tRNA(Asp) + 79 L-Glutamyl-tRNA(Glu) → 2622 H+ + 2622 Phosphate + 1311 ADP + 1311 GDP + 19 tRNA(Tyr) + 35 tRNA(Ala) + 39 tRNA(Arg) + 30 tRNA(Asn) + 3 tRNA(Cys) + 23 tRNA(Gln) + 19 tRNA(Gly) + 7 tRNA(His) + 31 tRNA(Ile) + 33 tRNA(Leu) + 89 tRNA(Lys) + 14 tRNA(Met) + 24 tRNA(Phe) + 18 tRNA(Pro) + 64 tRNA(Ser) + 27 tRNA(Thr) + 2 tRNA(Trp) + 26 tRNA(Val) + 73 tRNA(Asp) + 79 tRNA (Glu) + PAS_chr3_0110_peptide  (cytoplasm)

17973. r_PAS_chr3_0117_peptide_translation
   5126 H2O + 2563 ATP + 2563 GTP + 52 L-Tyrosyl-tRNA(Tyr) + 58 L-Alanyl-tRNA(Ala) + 60 L-Arginyl-tRNA(Arg) + 65 L-Asparaginyl-tRNA(Asn) + 15 L-Cysteinyl-tRNA(Cys) + 58 L-Glutaminyl-tRNA(Gln) + 36 Glycyl-tRNA(Gly) + 22 L-Histidyl-tRNA(His) + 90 L-Isoleucyl-tRNA(Ile) + 140 L-Leucyl-tRNA(Leu) + 77 L-Lysine-tRNA (Lys) + 8 L-Methionyl-tRNA (Met) + 73 L-Phenylalanyl-tRNA(Phe) + 65 L-Prolyl-tRNA(Pro) + 115 L-Seryl-tRNA(Ser) + 75 L-Threonyl-tRNA(Thr) + 7 L-Tryptophanyl-tRNA(Trp) + 69 L-Valyl-tRNA(Val) + 93 L-Aspartyl-tRNA(Asp) + 103 L-Glutamyl-tRNA(Glu) → 5126 H+ + 5126 Phosphate + 2563 ADP + 2563 GDP + 52 tRNA(Tyr) + 58 tRNA(Ala) + 60 tRNA(Arg) + 65 tRNA(Asn) + 15 tRNA(Cys) + 58 tRNA(Gln) + 36 tRNA(Gly) + 22 tRNA(His) + 90 tRNA(Ile) + 140 tRNA(Leu) + 77 tRNA(Lys) + 8 tRNA(Met) + 73 tRNA(Phe) + 65 tRNA(Pro) + 115 tRNA(Ser) + 75 tRNA(Thr) + 7 tRNA(Trp) + 69 tRNA(Val) + 93 tRNA(Asp) + 103 tRNA (Glu) + PAS_chr3_0117_peptide  (cytoplasm)

17974. r_PAS_chr3_0131_peptide_translation
   762 H2O + 381 ATP + 381 GTP + 6 L-Tyrosyl-tRNA(Tyr) + 11 L-Alanyl-tRNA(Ala) + 15 L-Arginyl-tRNA(Arg) + 5 L-Asparaginyl-tRNA(Asn) + 5 L-Cysteinyl-tRNA(Cys) + 9 L-Glutaminyl-tRNA(Gln) + 7 Glycyl-tRNA(Gly) + 4 L-Histidyl-tRNA(His) + 14 L-Isoleucyl-tRNA(Ile) + 15 L-Leucyl-tRNA(Leu) + 22 L-Lysine-tRNA (Lys) + 5 L-Methionyl-tRNA (Met) + 7 L-Phenylalanyl-tRNA(Phe) + 12 L-Prolyl-tRNA(Pro) + 9 L-Seryl-tRNA(Ser) + 8 L-Threonyl-tRNA(Thr) + 17 L-Valyl-tRNA(Val) + 13 L-Aspartyl-tRNA(Asp) + 6 L-Glutamyl-tRNA(Glu) → 762 H+ + 762 Phosphate + 381 ADP + 381 GDP + 6 tRNA(Tyr) + 11 tRNA(Ala) + 15 tRNA(Arg) + 5 tRNA(Asn) + 5 tRNA(Cys) + 9 tRNA(Gln) + 7 tRNA(Gly) + 4 tRNA(His) + 14 tRNA(Ile) + 15 tRNA(Leu) + 22 tRNA(Lys) + 5 tRNA(Met) + 7 tRNA(Phe) + 12 tRNA(Pro) + 9 tRNA(Ser) + 8 tRNA(Thr) + 17 tRNA(Val) + 13 tRNA(Asp) + 6 tRNA (Glu) + PAS_chr3_0131_peptide  (cytoplasm)

17975. r_PAS_chr3_0160_peptide_translation
   1178 H2O + 589 ATP + 589 GTP + 8 L-Tyrosyl-tRNA(Tyr) + 19 L-Alanyl-tRNA(Ala) + 16 L-Arginyl-tRNA(Arg) + 17 L-Asparaginyl-tRNA(Asn) + 2 L-Cysteinyl-tRNA(Cys) + 11 L-Glutaminyl-tRNA(Gln) + 12 Glycyl-tRNA(Gly) + 10 L-Histidyl-tRNA(His) + 16 L-Isoleucyl-tRNA(Ile) + 33 L-Leucyl-tRNA(Leu) + 28 L-Lysine-tRNA (Lys) + 7 L-Methionyl-tRNA (Met) + 14 L-Phenylalanyl-tRNA(Phe) + 13 L-Prolyl-tRNA(Pro) + 16 L-Seryl-tRNA(Ser) + 11 L-Threonyl-tRNA(Thr) + 2 L-Tryptophanyl-tRNA(Trp) + 20 L-Valyl-tRNA(Val) + 16 L-Aspartyl-tRNA(Asp) + 23 L-Glutamyl-tRNA(Glu) → 1178 H+ + 1178 Phosphate + 589 ADP + 589 GDP + 8 tRNA(Tyr) + 19 tRNA(Ala) + 16 tRNA(Arg) + 17 tRNA(Asn) + 2 tRNA(Cys) + 11 tRNA(Gln) + 12 tRNA(Gly) + 10 tRNA(His) + 16 tRNA(Ile) + 33 tRNA(Leu) + 28 tRNA(Lys) + 7 tRNA(Met) + 14 tRNA(Phe) + 13 tRNA(Pro) + 16 tRNA(Ser) + 11 tRNA(Thr) + 2 tRNA(Trp) + 20 tRNA(Val) + 16 tRNA(Asp) + 23 tRNA (Glu) + PAS_chr3_0160_peptide  (cytoplasm)

17976. r_PAS_chr3_0194_peptide_translation
   430 H2O + 215 ATP + 215 GTP + 3 L-Tyrosyl-tRNA(Tyr) + 8 L-Alanyl-tRNA(Ala) + 7 L-Arginyl-tRNA(Arg) + L-Asparaginyl-tRNA(Asn) + 5 L-Cysteinyl-tRNA(Cys) + 11 L-Glutaminyl-tRNA(Gln) + 9 Glycyl-tRNA(Gly) + 4 L-Histidyl-tRNA(His) + L-Isoleucyl-tRNA(Ile) + 7 L-Leucyl-tRNA(Leu) + 22 L-Lysine-tRNA (Lys) + 2 L-Methionyl-tRNA (Met) + 5 L-Phenylalanyl-tRNA(Phe) + L-Prolyl-tRNA(Pro) + 2 L-Seryl-tRNA(Ser) + 8 L-Threonyl-tRNA(Thr) + 7 L-Valyl-tRNA(Val) + 2 L-Aspartyl-tRNA(Asp) + 2 L-Glutamyl-tRNA(Glu) → 430 H+ + 430 Phosphate + 215 ADP + 215 GDP + 3 tRNA(Tyr) + 8 tRNA(Ala) + 7 tRNA(Arg) + tRNA(Asn) + 5 tRNA(Cys) + 11 tRNA(Gln) + 9 tRNA(Gly) + 4 tRNA(His) + tRNA(Ile) + 7 tRNA(Leu) + 22 tRNA(Lys) + 2 tRNA(Met) + 5 tRNA(Phe) + tRNA(Pro) + 2 tRNA(Ser) + 8 tRNA(Thr) + 7 tRNA(Val) + 2 tRNA(Asp) + 2 tRNA (Glu) + PAS_chr3_0194_peptide  (cytoplasm)

17977. r_PAS_chr3_0202_peptide_translation
   1954 H2O + 977 ATP + 977 GTP + 16 L-Tyrosyl-tRNA(Tyr) + 30 L-Alanyl-tRNA(Ala) + 19 L-Arginyl-tRNA(Arg) + 28 L-Asparaginyl-tRNA(Asn) + 5 L-Cysteinyl-tRNA(Cys) + 24 L-Glutaminyl-tRNA(Gln) + 30 Glycyl-tRNA(Gly) + 10 L-Histidyl-tRNA(His) + 26 L-Isoleucyl-tRNA(Ile) + 49 L-Leucyl-tRNA(Leu) + 44 L-Lysine-tRNA (Lys) + 15 L-Methionyl-tRNA (Met) + 23 L-Phenylalanyl-tRNA(Phe) + 27 L-Prolyl-tRNA(Pro) + 31 L-Seryl-tRNA(Ser) + 24 L-Threonyl-tRNA(Thr) + 8 L-Tryptophanyl-tRNA(Trp) + 23 L-Valyl-tRNA(Val) + 26 L-Aspartyl-tRNA(Asp) + 30 L-Glutamyl-tRNA(Glu) → 1954 H+ + 1954 Phosphate + 977 ADP + 977 GDP + 16 tRNA(Tyr) + 30 tRNA(Ala) + 19 tRNA(Arg) + 28 tRNA(Asn) + 5 tRNA(Cys) + 24 tRNA(Gln) + 30 tRNA(Gly) + 10 tRNA(His) + 26 tRNA(Ile) + 49 tRNA(Leu) + 44 tRNA(Lys) + 15 tRNA(Met) + 23 tRNA(Phe) + 27 tRNA(Pro) + 31 tRNA(Ser) + 24 tRNA(Thr) + 8 tRNA(Trp) + 23 tRNA(Val) + 26 tRNA(Asp) + 30 tRNA (Glu) + PAS_chr3_0202_peptide  (cytoplasm)

17978. r_PAS_chr3_0207_peptide_translation
   2118 H2O + 1059 ATP + 1059 GTP + 14 L-Tyrosyl-tRNA(Tyr) + 30 L-Alanyl-tRNA(Ala) + 34 L-Arginyl-tRNA(Arg) + 33 L-Asparaginyl-tRNA(Asn) + 9 L-Cysteinyl-tRNA(Cys) + 21 L-Glutaminyl-tRNA(Gln) + 33 Glycyl-tRNA(Gly) + 7 L-Histidyl-tRNA(His) + 23 L-Isoleucyl-tRNA(Ile) + 42 L-Leucyl-tRNA(Leu) + 45 L-Lysine-tRNA (Lys) + 8 L-Methionyl-tRNA (Met) + 21 L-Phenylalanyl-tRNA(Phe) + 16 L-Prolyl-tRNA(Pro) + 50 L-Seryl-tRNA(Ser) + 28 L-Threonyl-tRNA(Thr) + 9 L-Tryptophanyl-tRNA(Trp) + 32 L-Valyl-tRNA(Val) + 34 L-Aspartyl-tRNA(Asp) + 40 L-Glutamyl-tRNA(Glu) → 2118 H+ + 2118 Phosphate + 1059 ADP + 1059 GDP + 14 tRNA(Tyr) + 30 tRNA(Ala) + 34 tRNA(Arg) + 33 tRNA(Asn) + 9 tRNA(Cys) + 21 tRNA(Gln) + 33 tRNA(Gly) + 7 tRNA(His) + 23 tRNA(Ile) + 42 tRNA(Leu) + 45 tRNA(Lys) + 8 tRNA(Met) + 21 tRNA(Phe) + 16 tRNA(Pro) + 50 tRNA(Ser) + 28 tRNA(Thr) + 9 tRNA(Trp) + 32 tRNA(Val) + 34 tRNA(Asp) + 40 tRNA (Glu) + PAS_chr3_0207_peptide  (cytoplasm)

17979. r_PAS_chr3_0212_peptide_translation
   2618 H2O + 1309 ATP + 1309 GTP + 11 L-Tyrosyl-tRNA(Tyr) + 49 L-Alanyl-tRNA(Ala) + 50 L-Arginyl-tRNA(Arg) + 26 L-Asparaginyl-tRNA(Asn) + 2 L-Cysteinyl-tRNA(Cys) + 21 L-Glutaminyl-tRNA(Gln) + 37 Glycyl-tRNA(Gly) + 12 L-Histidyl-tRNA(His) + 28 L-Isoleucyl-tRNA(Ile) + 54 L-Leucyl-tRNA(Leu) + 78 L-Lysine-tRNA (Lys) + 10 L-Methionyl-tRNA (Met) + 27 L-Phenylalanyl-tRNA(Phe) + 21 L-Prolyl-tRNA(Pro) + 40 L-Seryl-tRNA(Ser) + 23 L-Threonyl-tRNA(Thr) + 2 L-Tryptophanyl-tRNA(Trp) + 40 L-Valyl-tRNA(Val) + 48 L-Aspartyl-tRNA(Asp) + 75 L-Glutamyl-tRNA(Glu) → 2618 H+ + 2618 Phosphate + 1309 ADP + 1309 GDP + 11 tRNA(Tyr) + 49 tRNA(Ala) + 50 tRNA(Arg) + 26 tRNA(Asn) + 2 tRNA(Cys) + 21 tRNA(Gln) + 37 tRNA(Gly) + 12 tRNA(His) + 28 tRNA(Ile) + 54 tRNA(Leu) + 78 tRNA(Lys) + 10 tRNA(Met) + 27 tRNA(Phe) + 21 tRNA(Pro) + 40 tRNA(Ser) + 23 tRNA(Thr) + 2 tRNA(Trp) + 40 tRNA(Val) + 48 tRNA(Asp) + 75 tRNA (Glu) + PAS_chr3_0212_peptide  (cytoplasm)

17980. r_PAS_chr3_0223_peptide_translation
   1886 H2O + 943 ATP + 943 GTP + 22 L-Tyrosyl-tRNA(Tyr) + 32 L-Alanyl-tRNA(Ala) + 30 L-Arginyl-tRNA(Arg) + 24 L-Asparaginyl-tRNA(Asn) + 2 L-Cysteinyl-tRNA(Cys) + 14 L-Glutaminyl-tRNA(Gln) + 13 Glycyl-tRNA(Gly) + 12 L-Histidyl-tRNA(His) + 36 L-Isoleucyl-tRNA(Ile) + 63 L-Leucyl-tRNA(Leu) + 29 L-Lysine-tRNA (Lys) + 7 L-Methionyl-tRNA (Met) + 16 L-Phenylalanyl-tRNA(Phe) + 15 L-Prolyl-tRNA(Pro) + 37 L-Seryl-tRNA(Ser) + 27 L-Threonyl-tRNA(Thr) + L-Tryptophanyl-tRNA(Trp) + 27 L-Valyl-tRNA(Val) + 30 L-Aspartyl-tRNA(Asp) + 34 L-Glutamyl-tRNA(Glu) → 1886 H+ + 1886 Phosphate + 943 ADP + 943 GDP + 22 tRNA(Tyr) + 32 tRNA(Ala) + 30 tRNA(Arg) + 24 tRNA(Asn) + 2 tRNA(Cys) + 14 tRNA(Gln) + 13 tRNA(Gly) + 12 tRNA(His) + 36 tRNA(Ile) + 63 tRNA(Leu) + 29 tRNA(Lys) + 7 tRNA(Met) + 16 tRNA(Phe) + 15 tRNA(Pro) + 37 tRNA(Ser) + 27 tRNA(Thr) + tRNA(Trp) + 27 tRNA(Val) + 30 tRNA(Asp) + 34 tRNA (Glu) + PAS_chr3_0223_peptide  (cytoplasm)

17981. r_PAS_chr3_0240_peptide_translation
   1842 H2O + 921 ATP + 921 GTP + 15 L-Tyrosyl-tRNA(Tyr) + 20 L-Alanyl-tRNA(Ala) + 35 L-Arginyl-tRNA(Arg) + 23 L-Asparaginyl-tRNA(Asn) + 4 L-Cysteinyl-tRNA(Cys) + 12 L-Glutaminyl-tRNA(Gln) + 24 Glycyl-tRNA(Gly) + 17 L-Histidyl-tRNA(His) + 25 L-Isoleucyl-tRNA(Ile) + 29 L-Leucyl-tRNA(Leu) + 39 L-Lysine-tRNA (Lys) + 12 L-Methionyl-tRNA (Met) + 14 L-Phenylalanyl-tRNA(Phe) + 14 L-Prolyl-tRNA(Pro) + 50 L-Seryl-tRNA(Ser) + 32 L-Threonyl-tRNA(Thr) + 7 L-Tryptophanyl-tRNA(Trp) + 35 L-Valyl-tRNA(Val) + 28 L-Aspartyl-tRNA(Asp) + 25 L-Glutamyl-tRNA(Glu) → 1842 H+ + 1842 Phosphate + 921 ADP + 921 GDP + 15 tRNA(Tyr) + 20 tRNA(Ala) + 35 tRNA(Arg) + 23 tRNA(Asn) + 4 tRNA(Cys) + 12 tRNA(Gln) + 24 tRNA(Gly) + 17 tRNA(His) + 25 tRNA(Ile) + 29 tRNA(Leu) + 39 tRNA(Lys) + 12 tRNA(Met) + 14 tRNA(Phe) + 14 tRNA(Pro) + 50 tRNA(Ser) + 32 tRNA(Thr) + 7 tRNA(Trp) + 35 tRNA(Val) + 28 tRNA(Asp) + 25 tRNA (Glu) + PAS_chr3_0240_peptide  (cytoplasm)

17982. r_PAS_chr3_0268_peptide_translation
   1478 H2O + 739 ATP + 739 GTP + 10 L-Tyrosyl-tRNA(Tyr) + 13 L-Alanyl-tRNA(Ala) + 18 L-Arginyl-tRNA(Arg) + 14 L-Asparaginyl-tRNA(Asn) + 6 L-Cysteinyl-tRNA(Cys) + 6 L-Glutaminyl-tRNA(Gln) + 32 Glycyl-tRNA(Gly) + 7 L-Histidyl-tRNA(His) + 35 L-Isoleucyl-tRNA(Ile) + 36 L-Leucyl-tRNA(Leu) + 28 L-Lysine-tRNA (Lys) + 6 L-Methionyl-tRNA (Met) + 17 L-Phenylalanyl-tRNA(Phe) + 16 L-Prolyl-tRNA(Pro) + 29 L-Seryl-tRNA(Ser) + 25 L-Threonyl-tRNA(Thr) + 3 L-Tryptophanyl-tRNA(Trp) + 28 L-Valyl-tRNA(Val) + 13 L-Aspartyl-tRNA(Asp) + 27 L-Glutamyl-tRNA(Glu) → 1478 H+ + 1478 Phosphate + 739 ADP + 739 GDP + 10 tRNA(Tyr) + 13 tRNA(Ala) + 18 tRNA(Arg) + 14 tRNA(Asn) + 6 tRNA(Cys) + 6 tRNA(Gln) + 32 tRNA(Gly) + 7 tRNA(His) + 35 tRNA(Ile) + 36 tRNA(Leu) + 28 tRNA(Lys) + 6 tRNA(Met) + 17 tRNA(Phe) + 16 tRNA(Pro) + 29 tRNA(Ser) + 25 tRNA(Thr) + 3 tRNA(Trp) + 28 tRNA(Val) + 13 tRNA(Asp) + 27 tRNA (Glu) + PAS_chr3_0268_peptide  (cytoplasm)

17983. r_PAS_chr3_0290_peptide_translation
   1138 H2O + 569 ATP + 569 GTP + 4 L-Tyrosyl-tRNA(Tyr) + 16 L-Alanyl-tRNA(Ala) + 20 L-Arginyl-tRNA(Arg) + 10 L-Asparaginyl-tRNA(Asn) + 9 L-Glutaminyl-tRNA(Gln) + 20 Glycyl-tRNA(Gly) + 5 L-Histidyl-tRNA(His) + 13 L-Isoleucyl-tRNA(Ile) + 35 L-Leucyl-tRNA(Leu) + 15 L-Lysine-tRNA (Lys) + 7 L-Methionyl-tRNA (Met) + 13 L-Phenylalanyl-tRNA(Phe) + 12 L-Prolyl-tRNA(Pro) + 36 L-Seryl-tRNA(Ser) + 24 L-Threonyl-tRNA(Thr) + 3 L-Tryptophanyl-tRNA(Trp) + 20 L-Valyl-tRNA(Val) + 10 L-Aspartyl-tRNA(Asp) + 12 L-Glutamyl-tRNA(Glu) → 1138 H+ + 1138 Phosphate + 569 ADP + 569 GDP + 4 tRNA(Tyr) + 16 tRNA(Ala) + 20 tRNA(Arg) + 10 tRNA(Asn) + 9 tRNA(Gln) + 20 tRNA(Gly) + 5 tRNA(His) + 13 tRNA(Ile) + 35 tRNA(Leu) + 15 tRNA(Lys) + 7 tRNA(Met) + 13 tRNA(Phe) + 12 tRNA(Pro) + 36 tRNA(Ser) + 24 tRNA(Thr) + 3 tRNA(Trp) + 20 tRNA(Val) + 10 tRNA(Asp) + 12 tRNA (Glu) + PAS_chr3_0290_peptide  (cytoplasm)

17984. r_PAS_chr3_0335_peptide_translation
   374 H2O + 187 ATP + 187 GTP + 4 L-Tyrosyl-tRNA(Tyr) + 13 L-Alanyl-tRNA(Ala) + 8 L-Arginyl-tRNA(Arg) + 5 L-Cysteinyl-tRNA(Cys) + 4 L-Glutaminyl-tRNA(Gln) + 8 Glycyl-tRNA(Gly) + L-Histidyl-tRNA(His) + 3 L-Isoleucyl-tRNA(Ile) + 3 L-Leucyl-tRNA(Leu) + 14 L-Lysine-tRNA (Lys) + 3 L-Methionyl-tRNA (Met) + L-Phenylalanyl-tRNA(Phe) + 6 L-Seryl-tRNA(Ser) + 9 L-Threonyl-tRNA(Thr) + L-Tryptophanyl-tRNA(Trp) + 6 L-Valyl-tRNA(Val) + L-Aspartyl-tRNA(Asp) + 3 L-Glutamyl-tRNA(Glu) → 374 H+ + 374 Phosphate + 187 ADP + 187 GDP + 4 tRNA(Tyr) + 13 tRNA(Ala) + 8 tRNA(Arg) + 5 tRNA(Cys) + 4 tRNA(Gln) + 8 tRNA(Gly) + tRNA(His) + 3 tRNA(Ile) + 3 tRNA(Leu) + 14 tRNA(Lys) + 3 tRNA(Met) + tRNA(Phe) + 6 tRNA(Ser) + 9 tRNA(Thr) + tRNA(Trp) + 6 tRNA(Val) + tRNA(Asp) + 3 tRNA (Glu) + PAS_chr3_0335_peptide  (cytoplasm)

17985. r_PAS_chr3_0344_peptide_translation
   5086 H2O + 2543 ATP + 2543 GTP + 36 L-Tyrosyl-tRNA(Tyr) + 61 L-Alanyl-tRNA(Ala) + 80 L-Arginyl-tRNA(Arg) + 65 L-Asparaginyl-tRNA(Asn) + 10 L-Cysteinyl-tRNA(Cys) + 55 L-Glutaminyl-tRNA(Gln) + 71 Glycyl-tRNA(Gly) + 21 L-Histidyl-tRNA(His) + 85 L-Isoleucyl-tRNA(Ile) + 90 L-Leucyl-tRNA(Leu) + 96 L-Lysine-tRNA (Lys) + 26 L-Methionyl-tRNA (Met) + 50 L-Phenylalanyl-tRNA(Phe) + 62 L-Prolyl-tRNA(Pro) + 106 L-Seryl-tRNA(Ser) + 55 L-Threonyl-tRNA(Thr) + 7 L-Tryptophanyl-tRNA(Trp) + 75 L-Valyl-tRNA(Val) + 99 L-Aspartyl-tRNA(Asp) + 121 L-Glutamyl-tRNA(Glu) → 5086 H+ + 5086 Phosphate + 2543 ADP + 2543 GDP + 36 tRNA(Tyr) + 61 tRNA(Ala) + 80 tRNA(Arg) + 65 tRNA(Asn) + 10 tRNA(Cys) + 55 tRNA(Gln) + 71 tRNA(Gly) + 21 tRNA(His) + 85 tRNA(Ile) + 90 tRNA(Leu) + 96 tRNA(Lys) + 26 tRNA(Met) + 50 tRNA(Phe) + 62 tRNA(Pro) + 106 tRNA(Ser) + 55 tRNA(Thr) + 7 tRNA(Trp) + 75 tRNA(Val) + 99 tRNA(Asp) + 121 tRNA (Glu) + PAS_chr3_0344_peptide  (cytoplasm)

17986. r_PAS_chr3_0432_peptide_translation
   5810 H2O + 2905 ATP + 2905 GTP + 52 L-Tyrosyl-tRNA(Tyr) + 73 L-Alanyl-tRNA(Ala) + 70 L-Arginyl-tRNA(Arg) + 74 L-Asparaginyl-tRNA(Asn) + 7 L-Cysteinyl-tRNA(Cys) + 73 L-Glutaminyl-tRNA(Gln) + 83 Glycyl-tRNA(Gly) + 31 L-Histidyl-tRNA(His) + 94 L-Isoleucyl-tRNA(Ile) + 127 L-Leucyl-tRNA(Leu) + 110 L-Lysine-tRNA (Lys) + 22 L-Methionyl-tRNA (Met) + 73 L-Phenylalanyl-tRNA(Phe) + 74 L-Prolyl-tRNA(Pro) + 105 L-Seryl-tRNA(Ser) + 78 L-Threonyl-tRNA(Thr) + 13 L-Tryptophanyl-tRNA(Trp) + 103 L-Valyl-tRNA(Val) + 77 L-Aspartyl-tRNA(Asp) + 113 L-Glutamyl-tRNA(Glu) → 5810 H+ + 5810 Phosphate + 2905 ADP + 2905 GDP + 52 tRNA(Tyr) + 73 tRNA(Ala) + 70 tRNA(Arg) + 74 tRNA(Asn) + 7 tRNA(Cys) + 73 tRNA(Gln) + 83 tRNA(Gly) + 31 tRNA(His) + 94 tRNA(Ile) + 127 tRNA(Leu) + 110 tRNA(Lys) + 22 tRNA(Met) + 73 tRNA(Phe) + 74 tRNA(Pro) + 105 tRNA(Ser) + 78 tRNA(Thr) + 13 tRNA(Trp) + 103 tRNA(Val) + 77 tRNA(Asp) + 113 tRNA (Glu) + PAS_chr3_0432_peptide  (cytoplasm)

17987. r_PAS_chr3_0450_peptide_translation
   1018 H2O + 509 ATP + 509 GTP + 8 L-Tyrosyl-tRNA(Tyr) + 25 L-Alanyl-tRNA(Ala) + 13 L-Arginyl-tRNA(Arg) + 11 L-Asparaginyl-tRNA(Asn) + L-Cysteinyl-tRNA(Cys) + 12 L-Glutaminyl-tRNA(Gln) + 16 Glycyl-tRNA(Gly) + 3 L-Histidyl-tRNA(His) + 17 L-Isoleucyl-tRNA(Ile) + 22 L-Leucyl-tRNA(Leu) + 20 L-Lysine-tRNA (Lys) + 3 L-Methionyl-tRNA (Met) + 6 L-Phenylalanyl-tRNA(Phe) + 8 L-Prolyl-tRNA(Pro) + 16 L-Seryl-tRNA(Ser) + 14 L-Threonyl-tRNA(Thr) + L-Tryptophanyl-tRNA(Trp) + 24 L-Valyl-tRNA(Val) + 14 L-Aspartyl-tRNA(Asp) + 20 L-Glutamyl-tRNA(Glu) → 1018 H+ + 1018 Phosphate + 509 ADP + 509 GDP + 8 tRNA(Tyr) + 25 tRNA(Ala) + 13 tRNA(Arg) + 11 tRNA(Asn) + tRNA(Cys) + 12 tRNA(Gln) + 16 tRNA(Gly) + 3 tRNA(His) + 17 tRNA(Ile) + 22 tRNA(Leu) + 20 tRNA(Lys) + 3 tRNA(Met) + 6 tRNA(Phe) + 8 tRNA(Pro) + 16 tRNA(Ser) + 14 tRNA(Thr) + tRNA(Trp) + 24 tRNA(Val) + 14 tRNA(Asp) + 20 tRNA (Glu) + PAS_chr3_0450_peptide  (cytoplasm)

17988. r_PAS_chr3_0457_peptide_translation
   1610 H2O + 805 ATP + 805 GTP + 22 L-Tyrosyl-tRNA(Tyr) + 29 L-Alanyl-tRNA(Ala) + 10 L-Arginyl-tRNA(Arg) + 22 L-Asparaginyl-tRNA(Asn) + 4 L-Cysteinyl-tRNA(Cys) + 14 L-Glutaminyl-tRNA(Gln) + 22 Glycyl-tRNA(Gly) + 7 L-Histidyl-tRNA(His) + 27 L-Isoleucyl-tRNA(Ile) + 53 L-Leucyl-tRNA(Leu) + 38 L-Lysine-tRNA (Lys) + 5 L-Methionyl-tRNA (Met) + 14 L-Phenylalanyl-tRNA(Phe) + 11 L-Prolyl-tRNA(Pro) + 25 L-Seryl-tRNA(Ser) + 18 L-Threonyl-tRNA(Thr) + 3 L-Tryptophanyl-tRNA(Trp) + 18 L-Valyl-tRNA(Val) + 31 L-Aspartyl-tRNA(Asp) + 29 L-Glutamyl-tRNA(Glu) → 1610 H+ + 1610 Phosphate + 805 ADP + 805 GDP + 22 tRNA(Tyr) + 29 tRNA(Ala) + 10 tRNA(Arg) + 22 tRNA(Asn) + 4 tRNA(Cys) + 14 tRNA(Gln) + 22 tRNA(Gly) + 7 tRNA(His) + 27 tRNA(Ile) + 53 tRNA(Leu) + 38 tRNA(Lys) + 5 tRNA(Met) + 14 tRNA(Phe) + 11 tRNA(Pro) + 25 tRNA(Ser) + 18 tRNA(Thr) + 3 tRNA(Trp) + 18 tRNA(Val) + 31 tRNA(Asp) + 29 tRNA (Glu) + PAS_chr3_0457_peptide  (cytoplasm)

17989. r_PAS_chr3_0549_peptide_translation
   1330 H2O + 665 ATP + 665 GTP + 23 L-Tyrosyl-tRNA(Tyr) + 15 L-Alanyl-tRNA(Ala) + 19 L-Arginyl-tRNA(Arg) + 12 L-Asparaginyl-tRNA(Asn) + 2 L-Cysteinyl-tRNA(Cys) + 7 L-Glutaminyl-tRNA(Gln) + 13 Glycyl-tRNA(Gly) + 10 L-Histidyl-tRNA(His) + 17 L-Isoleucyl-tRNA(Ile) + 34 L-Leucyl-tRNA(Leu) + 29 L-Lysine-tRNA (Lys) + 10 L-Methionyl-tRNA (Met) + 16 L-Phenylalanyl-tRNA(Phe) + 15 L-Prolyl-tRNA(Pro) + 19 L-Seryl-tRNA(Ser) + 13 L-Threonyl-tRNA(Thr) + 4 L-Tryptophanyl-tRNA(Trp) + 25 L-Valyl-tRNA(Val) + 25 L-Aspartyl-tRNA(Asp) + 24 L-Glutamyl-tRNA(Glu) → 1330 H+ + 1330 Phosphate + 665 ADP + 665 GDP + 23 tRNA(Tyr) + 15 tRNA(Ala) + 19 tRNA(Arg) + 12 tRNA(Asn) + 2 tRNA(Cys) + 7 tRNA(Gln) + 13 tRNA(Gly) + 10 tRNA(His) + 17 tRNA(Ile) + 34 tRNA(Leu) + 29 tRNA(Lys) + 10 tRNA(Met) + 16 tRNA(Phe) + 15 tRNA(Pro) + 19 tRNA(Ser) + 13 tRNA(Thr) + 4 tRNA(Trp) + 25 tRNA(Val) + 25 tRNA(Asp) + 24 tRNA (Glu) + PAS_chr3_0549_peptide  (cytoplasm)

17990. r_PAS_chr3_0573_peptide_translation
   2314 H2O + 1157 ATP + 1157 GTP + 19 L-Tyrosyl-tRNA(Tyr) + 47 L-Alanyl-tRNA(Ala) + 29 L-Arginyl-tRNA(Arg) + 26 L-Asparaginyl-tRNA(Asn) + 29 L-Glutaminyl-tRNA(Gln) + 29 Glycyl-tRNA(Gly) + 5 L-Histidyl-tRNA(His) + 21 L-Isoleucyl-tRNA(Ile) + 48 L-Leucyl-tRNA(Leu) + 63 L-Lysine-tRNA (Lys) + 11 L-Methionyl-tRNA (Met) + 16 L-Phenylalanyl-tRNA(Phe) + 12 L-Prolyl-tRNA(Pro) + 42 L-Seryl-tRNA(Ser) + 22 L-Threonyl-tRNA(Thr) + 3 L-Tryptophanyl-tRNA(Trp) + 23 L-Valyl-tRNA(Val) + 56 L-Aspartyl-tRNA(Asp) + 77 L-Glutamyl-tRNA(Glu) → 2314 H+ + 2314 Phosphate + 1157 ADP + 1157 GDP + 19 tRNA(Tyr) + 47 tRNA(Ala) + 29 tRNA(Arg) + 26 tRNA(Asn) + 29 tRNA(Gln) + 29 tRNA(Gly) + 5 tRNA(His) + 21 tRNA(Ile) + 48 tRNA(Leu) + 63 tRNA(Lys) + 11 tRNA(Met) + 16 tRNA(Phe) + 12 tRNA(Pro) + 42 tRNA(Ser) + 22 tRNA(Thr) + 3 tRNA(Trp) + 23 tRNA(Val) + 56 tRNA(Asp) + 77 tRNA (Glu) + PAS_chr3_0573_peptide  (cytoplasm)